Pentose and glucuronate interconversions in Prevotella ruminicola (strain ATCC 19189 / JCM 8958 / 23)
Subsystem of Path2Models BMID000000141980, a genome-scale metabolic model of Prevotella ruminicola (strain ATCC 19189 / JCM 8958 / 23). It holds 18 reactions and 25 genes.
The model assigns no subsystems; reactions are grouped by the KEGG pathway of their KEGG reaction, so a group may be only a fragment of its pathway. Arrows are two-way because the pipeline did not curate directions.

reaction | equation | compartment | EC | gene rule | PMID
D-Ribulose-5-phosphate 3-epimerase | D-xylulose 5-phosphate(2-) <-> D-ribulose 5-phosphate(2-) | intracellular | 5.1.3.1 | rpe [PRU_0232] or MetaCyc_GHX6_227_MONOMER | -
beta-D-glucuronoside glucuronosohydrolase | acceptor beta-D-glucuronoside + H2O <-> D-glucopyranuronate + a primary alcohol | intracellular | 3.2.1.31 | PRU_RS11915 [PRU_2313] | -
D-glucuronate aldose-ketose-isomerase | D-glucopyranuronate <-> D-fructuronate | intracellular | 5.3.1.12 | uxaC [PRU_1363] | -
D-Mannonate:NAD+ 5-oxidoreductase | H(+) + NADH(2-) + D-fructuronate <-> D-mannonate + NAD(+) | intracellular | 1.1.1.57 | PRU_RS03745 [PRU_0735] | -
D-mannonate hydro-lyase | H2O + 2-dehydro-3-deoxy-D-gluconate <-> D-mannonate | intracellular | 4.2.1.8 | uxuA [PRU_0736] or MetaCyc_GHX6_712_MONOMER | -
UDP-glucose:NAD+ 6-oxidoreductase | H2O + UDP-D-glucose(2-) + 2 NAD(+) <-> 3 H(+) + 2 NADH(2-) + UDP-alpha-D-glucuronate(3-) | intracellular | 1.1.1.22 | PRU_RS06805 [PRU_1313] or PRU_RS09155 [PRU_1769] or MetaCyc_GHX6_1266_MONOMER or MetaCyc_GHX6_1710_MONOMER | -
D-Altronate:NAD+ 3-oxidoreductase | H(+) + NADH(2-) + D-Tagaturonate <-> D-altronate + NAD(+) | intracellular | 1.1.1.57, 1.1.1.58 | PRU_RS08520 [PRU_1646] | -
D-altronate hydro-lyase (2-dehydro-3-deoxy-D-gluconate-forming) | H2O + 2-dehydro-3-deoxy-D-gluconate <-> D-altronate | intracellular | 4.2.1.7 | PRU_RS04460 [PRU_0875] or MetaCyc_GHX6_850_MONOMER | -
2-Dehydro-3-deoxy-D-gluconate:NAD+ 5-oxidoreductase | H(+) + NADH(2-) + 3-deoxy-D-glycero-hexo-2,5-diulosonate <-> 2-dehydro-3-deoxy-D-gluconate + NAD(+) | intracellular | 1.1.1.125, 1.1.1.127 | MetaCyc_GHX6_2229_MONOMER | -
L-Arabinose aldose-ketose-isomerase | L-arabinopyranose <-> L-Ribulose | intracellular | 5.3.1.4 | araA [PRU_0420] | -
L-ribulose-5-phosphate 4-epimerase | D-xylulose 5-phosphate(2-) <-> L-ribulose 5-phosphate(2-) | intracellular | 5.1.3.4 | PRU_RS02120 [PRU_0421] or MetaCyc_GHX6_406_MONOMER | -
ATP:D-xylulose 5-phosphotransferase | H(+) + D-xylulose 5-phosphate(2-) + ADP <-> ATP + D-Xylulose | intracellular | 2.7.1.17 | PRU_RS07135 [PRU_1379] | -
D-Galacturonate aldose-ketose-isomerase | D-Tagaturonate <-> alpha-D-galacturonate | intracellular | 5.3.1.12 | uxaC [PRU_1363] | -
Pectin pectylhydrolase | H2O + a pectin <-> methanol + Pectate | intracellular | 3.1.1.11 | PRU_RS00060 [PRU_0012] | -
5-Dehydro-4-deoxy-D-glucuronate ketol-isomerase | 5-dehydro-4-deoxy-D-glucuronate <-> 3-deoxy-D-glycero-hexo-2,5-diulosonate | intracellular | 5.3.1.17 | kduI [PRU_1290] or MetaCyc_GHX6_1244_MONOMER | -
ATP:L-xylulose 1-phosphotransferase | ATP + L-Xylulose <-> ADP + L-Xylulose 1-phosphate | intracellular | 2.7.1.5 | PRU_RS07590 [PRU_1468] | -
L-xylulose 1-phosphate glycolaldehyde-lyase (glycerone-phosphate-forming) | H(+) + glycolaldehyde + glycerone phosphate <-> L-Xylulose 1-phosphate | intracellular | 4.1.2.19 | rhaD [PRU_1465] | -
UTP:alpha-D-glucose-1-phosphate uridylyltransferase | H(+) + diphosphate(3-) + UDP-D-glucose(2-) <-> H(+) + UTP (3-) + alpha-D-glucose 1-phosphate(2-) | intracellular | 2.7.7.9 | MetaCyc_GHX6_225_MONOMER | -